alaninedegradationII(toD-lactate), alaninebiosynthesisII in an organism or community that the file does not name
Subsystem of Core_model_1_0_0_alpha (Subasree514/Flux_Simulations), a genome-scale metabolic model of an organism or community that the file does not name. It holds 3 reactions.

- 2-KETOGLUTARATE + L-ALPHA-ALANINE ⇌ L-Glutamate + Pyruvate in the cytoplasm. ALANINE-AMINOTRANSFERASE-RXN:Alanine aminotransferase (EC 2.6.1.2), no gene assigned.
- 2-KETOGLUTARATE + L-ALPHA-ALANINE ⇌ Pyruvate + L-Glutamate in the mitochondrion. ALANINE-AMINOTRANSFERASE-RXN:Alanine aminotransferase (EC 2.6.1.2), no gene assigned.
- L-ALPHA-ALANINE + 2-KETOGLUTARATE ⇌ L-Glutamate + Pyruvate in the peroxisome. ALANINE-AMINOTRANSFERASE-RXN:Alanine aminotransferase (EC 2.6.1.2), no gene assigned.